SRR9219983.asm1 (Gibbons-Lab/2021_microbiome_course_data): Cofactor and Prosthetic Group Biosynthesis
Organism: an organism or community that the file does not name
120 reactions and 131 genes.
The model file names no subsystems; reactions are grouped by the subsystem or pathway that their identifiers have in BiGG, VMH, KEGG or MetaCyc, so a group may be only a fragment of its pathway.

reaction | equation | compartment | EC | gene rule | PMID
ADCS: 4-amino-4-deoxychorismate synthase | Chorismate + L-Glutamine -> 4-amino-4-deoxychorismate + L-Glutamate | cytosol | 2.6.1.85 | k141_226_94 or k141_226_95 or k141_226_96 or (k141_204_186 and k141_204_187) or (k141_204_187 and k141_226_95) or (k141_226_95 and k141_226_96) | -
ADCL: 4-aminobenzoate synthase | 4-amino-4-deoxychorismate -> 4-Aminobenzoate + H+ + Pyruvate | cytosol | 4.1.3.38 | k141_121_8 or k141_226_94 or k141_226_95 or k141_91_28 or (k141_226_95 and k141_226_96) | -
DHPS2: Dihydropteroate synthase | 4-Aminobenzoate + 6-hydroxymethyl-dihydropterin pyrophosphate -> Dihydropteroate + Diphosphate | cytosol | 2.5.1.15 | k141_57_46 | -
DHFS: Dihydrofolate synthase | ATP + Dihydropteroate + L-Glutamate -> ADP + 7,8-Dihydrofolate + H+ + Phosphate | cytosol | 6.3.2.12, 6.3.2.17 | k141_168_28 | -
DHFR: Dihydrofolate reductase | 7,8-Dihydrofolate + H+ + NADPH <-> NADP+ + 5,6,7,8-Tetrahydrofolate | cytosol | 1.5.1.3 | k141_57_46 or k141_73_84 or k141_73_85 or k141_86_10 | -
DXPS: 1-deoxy-D-xylulose 5-phosphate synthase | Glyceraldehyde 3-phosphate + H+ + Pyruvate -> CO2 + 1-deoxy-D-xylulose 5-phosphate | cytosol | 2.2.1.7 | k141_204_142 | -
DXPRIi: 1-deoxy-D-xylulose reductoisomerase | 1-deoxy-D-xylulose 5-phosphate + H+ + NADPH -> 2-C-methyl-D-erythritol 4-phosphate + NADP+ | cytosol | 1.1.1.267 | k141_172_38 | -
MEPCT: 2-C-methyl-D-erythritol 4-phosphate cytidylyltransferase | 2-C-methyl-D-erythritol 4-phosphate + CTP + H+ -> 4-(cytidine 5'-diphospho)-2-C-methyl-D-erythritol + Diphosphate | cytosol | 2.7.7.60 | k141_182_8 | -
CDPMEK: 4-(cytidine 5'-diphospho)-2-C-methyl-D-erythritol kinase | 4-(cytidine 5'-diphospho)-2-C-methyl-D-erythritol + ATP -> 2-phospho-4-(cytidine 5'-diphospho)-2-C-methyl-D-erythritol + ADP + H+ | cytosol | 2.7.1.148 | k141_41_22 | -
MECDPS: 2-C-methyl-D-erythritol 2,4-cyclodiphosphate synthase | 2-phospho-4-(cytidine 5'-diphospho)-2-C-methyl-D-erythritol -> 2-C-methyl-D-erythritol 2,4-cyclodiphosphate + CMP | cytosol | 4.6.1.12 | k141_196_5 | -
MECDPDH2: 2C-methyl-D-erythritol 2,4 cyclodiphosphate dehydratase | 2-C-methyl-D-erythritol 2,4-cyclodiphosphate + NADH -> 1-hydroxy-2-methyl-2-(E)-butenyl 4-diphosphate + H2O + NAD+ | cytosol | - | k141_172_36 | -
DMPPS: 1-hydroxy-2-methyl-2-(E)-butenyl 4-diphosphate reductase (dmpp) | 1-hydroxy-2-methyl-2-(E)-butenyl 4-diphosphate + H+ + NADH -> Dimethylallyl diphosphate + H2O + NAD+ | cytosol | 1.17.1.2 | k141_43_69 | -
DMATT: Dimethylallyltranstransferase | Dimethylallyl diphosphate + Isopentenyl diphosphate -> Geranyl diphosphate + Diphosphate | cytosol | 2.5.1.1 | k141_159_45 or k141_204_141 | -
GRTT: Geranyltranstransferase | Geranyl diphosphate + Isopentenyl diphosphate -> Farnesyl diphosphate + Diphosphate | cytosol | 2.5.1.10 | k141_157_54 or k141_159_45 or k141_172_41 or k141_204_141 | -
OCTDPS: Octaprenyl pyrophosphate synthase | Farnesyl diphosphate + 5 Isopentenyl diphosphate -> All-trans-Octaprenyl diphosphate + 5 Diphosphate | cytosol | 2.5.1.90 | k141_159_45 | -
DHNAOT4: 1,4-dihydroxy-2-naphthoate octaprenyltransferase | 1,4-Dihydroxy-2-naphthoate + H+ + All-trans-Octaprenyl diphosphate -> 2-Demethylmenaquinol 8 + CO2 + Diphosphate | cytosol | 2.5.1.74 | k141_159_49 | -
AMMQLT8: S-adenosylmethione:2-demthylmenaquinole methyltransferase (menaquinone 8) | 2-Demethylmenaquinol 8 + S-Adenosyl-L-methionine -> S-Adenosyl-L-homocysteine + H+ + Menaquinol 8 | cytosol | 2.1.1.163 | k141_159_51 | -
UDCPDPS: Undecaprenyl diphosphate synthase | Farnesyl diphosphate + 8 Isopentenyl diphosphate + H+ -> 8 Diphosphate + Undecaprenyl diphosphate | cytosol | 2.5.1.31 | k141_157_54 or k141_172_41 or (k141_159_45 and k141_172_41) | -
IPDDI: Isopentenyl-diphosphate D-isomerase | Isopentenyl diphosphate <-> Dimethylallyl diphosphate | cytosol | 5.3.3.2 | k141_204_166 | -
IPDPS: 1-hydroxy-2-methyl-2-(E)-butenyl 4-diphosphate reductase (ipdp) | 1-hydroxy-2-methyl-2-(E)-butenyl 4-diphosphate + H+ + NADH -> H2O + Isopentenyl diphosphate + NAD+ | cytosol | 1.17.1.2 | k141_43_69 | -
THZPSN: Thiazole phosphate synthesis | ATP + L-Cysteine + 1-deoxy-D-xylulose 5-phosphate + L-Tyrosine -> 4-Hydroxy-benzyl alcohol + 4-Methyl-5-(2-phosphoethyl)-thiazole + L-Alanine + AMP + CO2 + H2O + H+ + Diphosphate | cytosol | - | k141_150_10 or k141_199_24 or k141_26_7 or k141_73_109 or (k141_157_84 and k141_199_24) or (k141_157_84 and k141_73_109) or (k141_157_85 and k141_199_24) or (k141_199_24 and k141_26_7) or (k141_199_24 and k141_6_102) or (k141_26_7 and k141_73_109) or (k141_6_102 and k141_73_109) or (k141_204_32 and k141_204_33 and k141_73_109) or (k141_157_85 and k141_204_31 and k141_204_32 and k141_26_7) or (k141_157_85 and k141_204_32 and k141_26_7 and k141_73_109) | -
TMPPP: Thiamine-phosphate diphosphorylase | 2-Methyl-4-amino-5-hydroxymethylpyrimidine diphosphate + 4-Methyl-5-(2-phosphoethyl)-thiazole + H+ -> Diphosphate + Thiamin monophosphate | cytosol | 2.5.1.3 | k141_199_23 or k141_75_10 or k141_75_7 | -
TMPK: Thiamine-phosphate kinase | ATP + Thiamin monophosphate -> ADP + Thiamine diphosphate | cytosol | 2.7.4.16 | k141_11_10 or k141_157_85 | -
TDP: Thiamin pyrophosphatase | H2O + Thiamine diphosphate -> H+ + Phosphate + Thiamin monophosphate | cytosol | 3.6.1.-, 3.6.1.15 | k141_222_34 or k141_43_23 | -
ALATA_L2: Alanine transaminase | L-Alanine + Pyridoxal 5'-phosphate -> Pyridoxamine 5'-phosphate + Pyruvate | cytosol | - | k141_6_85 | -
HYPOE: Hypothetical enyme | H2O + Pyridoxamine 5'-phosphate -> Phosphate + Pyridoxamine | cytosol | 3.1.3.74 | k141_247_20 or k141_43_23 | -
PYDAMK: Pyridoxamine kinase | ATP + Pyridoxamine -> ADP + H+ + Pyridoxamine 5'-phosphate | cytosol | 2.7.1.35 | k141_6_112 | -
PYAM5PO: Pyridoxamine 5'-phosphate oxidase | H2O + O2 + Pyridoxamine 5'-phosphate -> Hydrogen peroxide + Ammonium + Pyridoxal 5'-phosphate | cytosol | 1.4.3.5 | - | -
ALATA_D2: D-alanine transaminase | D-Alanine + Pyridoxal 5'-phosphate -> Pyridoxamine 5'-phosphate + Pyruvate | cytosol | - | k141_6_85 | -
PYDXPP: Pyridoxal 5-phosphate phosphatase | H2O + Pyridoxal 5'-phosphate -> Phosphate + Pyridoxal | cytosol | 3.1.3.74 | k141_20_1 or k141_247_20 or k141_34_87 or k141_43_23 or k141_80_11 | -
PYDXS: Pyridoxal 5-phosphate synthase | Glyceraldehyde 3-phosphate + L-Glutamine + D-Ribulose 5-phosphate <-> L-Glutamate + 3 H2O + H+ + Phosphate + Pyridoxal 5'-phosphate | cytosol | 4.3.3.6 | k141_124_2 or (k141_124_1 and k141_124_2) | -
GLUTRS: Glutamyl-tRNA synthetase | ATP + L-Glutamate + TRNA (Glu) -> AMP + L-Glutamyl-tRNA(Glu) + Diphosphate | cytosol | 6.1.1.17, 6.1.1.24 | k141_157_162 or k141_157_164 | -
GLUTRR: Glutamyl-tRNA reductase | L-Glutamyl-tRNA(Glu) + H+ + NADPH -> L-Glutamate 1-semialdehyde + NADP+ + TRNA (Glu) | cytosol | 1.2.1.70 | k141_157_55 | -
G1SAT: Glutamate-1-semialdehyde aminotransferase | L-Glutamate 1-semialdehyde <-> 5-Amino-4-oxopentanoate | cytosol | 5.4.3.8 | k141_157_61 | -
PPBNGS: Porphobilinogen synthase | 2 5-Amino-4-oxopentanoate -> 2 H2O + H+ + Porphobilinogen | cytosol | 4.2.1.24 | k141_157_60 | -
HMBS: Hydroxymethylbilane synthase | H2O + 4 Porphobilinogen -> Hydroxymethylbilane + 4 Ammonium | cytosol | 2.5.1.61, 4.3.1.8 | k141_157_57 | -
UPP3S: Uroporphyrinogen-III synthase | Hydroxymethylbilane -> H2O + Uroporphyrinogen III | cytosol | 4.2.1.75 | k141_157_58 | -
UPP3MT: Uroporphyrinogen methyltransferase | 2 S-Adenosyl-L-methionine + Uroporphyrinogen III -> 2 S-Adenosyl-L-homocysteine + Dihydrosirohydrochlorin + H+ | cytosol | 2.1.1.107 | k141_157_58 | -
SHCHD2: Sirohydrochlorin dehydrogenase (NAD) | Dihydrosirohydrochlorin + NAD+ -> H+ + NADH + Sirohydrochlorin | cytosol | 1.3.1.76 | k141_157_58 | -
SHCHF: Sirohydrochlorin ferrochelatase | Fe2+ + Sirohydrochlorin -> 3 H+ + Siroheme | cytosol | 4.99.1.4 | k141_157_58 | -
UPPDC1: Uroporphyrinogen decarboxylase (uroporphyrinogen III) | 4 H+ + Uroporphyrinogen III -> 4 CO2 + Coproporphyrinogen III | cytosol | 4.1.1.37 | - | -
CPPPGO: Coproporphyrinogen oxidase (O2 required) | Coproporphyrinogen III + 2 H+ + O2 -> 2 CO2 + 2 H2O + Protoporphyrinogen IX | cytosol | 1.3.3.3 | k141_112_69 or k141_204_57 | -
PPPGO: Protoporphyrinogen oxidase (aerobic) | 1.5 O2 + Protoporphyrinogen IX -> 3 H2O + Protoporphyrin | cytosol | 1.3.3.4 | k141_41_31 | -
FCLT: Ferrochelatase | Fe2+ + Protoporphyrin -> 2 H+ + Protoheme | cytosol | 4.99.1.1 | - | -
CPPPGO2: Oxygen Independent coproporphyrinogen-III oxidase | 2 S-Adenosyl-L-methionine + Coproporphyrinogen III -> 2 CO2 + 2 5'-Deoxyadenosine + 2 L-Methionine + Protoporphyrinogen IX | cytosol | 1.3.98.3, 1.3.99.22 | k141_112_69 or k141_204_57 | -
5DOAN: 5'-deoxyadenosine nuclosidase | 5'-Deoxyadenosine + H2O -> 5'-deoxyribose + Adenine | cytosol | - | k141_73_108 | -
OHPBAT: O-Phospho-4-hydroxy-L-threonine:2-oxoglutarate aminotransferase | L-Glutamate + 2-Oxo-3-hydroxy-4-phosphobutanoate <-> 2-Oxoglutarate + O-Phospho-4-hydroxy-L-threonine | cytosol | 2.6.1.52 | k141_167_67 | -
4HTHRS: 4-Hydroxy-L-threonine synthase | H2O + O-Phospho-4-hydroxy-L-threonine -> 4-Hydroxy-L-threonine + Phosphate | cytosol | 4.2.3.1 | k141_157_66 | -
BTS2: Biotin synthase (ala-L producing) | L-Cysteine + Dethiobiotin <-> L-Alanine + Biotin + 2 H+ | cytosol | - | k141_6_38 | -
BTS3r: Biotin synthase | Dethiobiotin + 2 Sulfur <-> Biotin + Hydrogen sulfide | cytosol | 2.8.1.6 | k141_196_10 or k141_6_38 | -
AMMQT8_2: S-adenosylmethione:2-demethylmenaquinone methyltransferase | 2-Demethylmenaquinone 8 + S-Adenosyl-L-methionine -> S-Adenosyl-L-homocysteine + H+ + Menaquinone 8 | cytosol | - | k141_159_51 | -
ASPO4: L-aspartate oxidase | L-Aspartate + Menaquinone 8 -> H+ + Iminoaspartate + Menaquinol 8 | cytosol | - | k141_97_16 | -
QULNS: Quinolinate synthase | Dihydroxyacetone phosphate + Iminoaspartate -> 2 H2O + Phosphate + Quinolinate | cytosol | 2.5.1.72 | k141_97_17 | -
NNDPR: Nicotinate-nucleotide diphosphorylase (carboxylating) | 2 H+ + 5-Phospho-alpha-D-ribose 1-diphosphate + Quinolinate -> CO2 + Nicotinate D-ribonucleotide + Diphosphate | cytosol | 2.4.2.19 | k141_97_15 | -
AMPMS2: 4-amino-2-methyl-5-phosphomethylpyrimidine synthetase | 5-amino-1-(5-phospho-D-ribosyl)imidazole + H2O + NAD+ -> 4-Amino-2-methyl-5-phosphomethylpyrimidine + 2 Formate + 3 H+ + NADH | cytosol | - | k141_75_9 | -
PMPK: Phosphomethylpyrimidine kinase | 4-Amino-2-methyl-5-phosphomethylpyrimidine + ATP -> 2-Methyl-4-amino-5-hydroxymethylpyrimidine diphosphate + ADP | cytosol | 2.7.4.7 | k141_196_9 or k141_6_112 or k141_75_10 | -
2MAHMP: 2-Methyl-4-amino-5-hydroxymethylpyrimidine diphosphatase | 2-Methyl-4-amino-5-hydroxymethylpyrimidine diphosphate + H2O -> 4-Amino-2-methyl-5-phosphomethylpyrimidine + H+ + Phosphate | cytosol | - | k141_20_1 or k141_80_11 | -
ASP1DC: Aspartate 1-decarboxylase | L-Aspartate + H+ -> Beta-Alanine + CO2 | cytosol | 4.1.1.11, 4.1.1.15 | k141_234_2 | -
PANTS: Pantothenate synthase | Beta-Alanine + ATP + (R)-Pantoate -> AMP + H+ + (R)-Pantothenate + Diphosphate | cytosol | 6.3.2.1 | k141_234_1 | -
PNTK: Pantothenate kinase | ATP + (R)-Pantothenate -> D-4'-Phosphopantothenate + ADP + H+ | cytosol | 2.7.1.33 | k141_167_94 | -
PPNCL2: Phosphopantothenate-cysteine ligase | D-4'-Phosphopantothenate + CTP + L-Cysteine -> N-((R)-4-Phosphopantothenoyl)-L-cysteine + CMP + H+ + Diphosphate | cytosol | 6.3.2.5 | k141_211_24 | -
PPCDC: Phosphopantothenoylcysteine decarboxylase | N-((R)-4-Phosphopantothenoyl)-L-cysteine + H+ -> CO2 + Pantetheine 4'-phosphate | cytosol | 4.1.1.36 | k141_211_24 | -
PTPATi: Pantetheine-phosphate adenylyltransferase | ATP + H+ + Pantetheine 4'-phosphate -> Dephospho-CoA + Diphosphate | cytosol | 2.7.7.3 | k141_211_41 | -
DPCOAK: Dephospho-CoA kinase | ATP + Dephospho-CoA -> ADP + CoA + H+ | cytosol | 2.7.1.24 | k141_97_7 | -
ASPO3: L-aspartate oxidase | L-Aspartate + Ubiquinone-8 -> H+ + Iminoaspartate + Ubiquinol-8 | cytosol | - | k141_97_16 | -
ASPO5: L-aspartate oxidase | L-Aspartate + Fumarate -> H+ + Iminoaspartate + Succinate | cytosol | 1.5.99 | k141_97_16 | -
ASPO6: L-aspartate oxidase | L-Aspartate + O2 -> Hydrogen peroxide + H+ + Iminoaspartate | cytosol | 1.4.3.16 | k141_97_16 | -
BTS4: Biotin synthase | S-Adenosyl-L-methionine + Dethiobiotin + Sulfur -> Biotin + 5'-Deoxyadenosine + H+ + L-Methionine | cytosol | 2.8.1.6 | k141_6_38 | -
CHRPL: Chorismate pyruvate lyase | Chorismate -> 4-Hydroxybenzoate + Pyruvate | cytosol | 4.1.3.40 | k141_91_28 | -
DB4PS: 3,4-Dihydroxy-2-butanone-4-phosphate synthase | D-Ribulose 5-phosphate -> 3,4-dihydroxy-2-butanone 4-phosphate + Formate | cytosol | 4.1.99.12 | k141_172_7 | -
RBFSa: Riboflavin synthase | 4-(1-D-Ribitylamino)-5-aminouracil + 3,4-dihydroxy-2-butanone 4-phosphate -> 6,7-Dimethyl-8-(1-D-ribityl)lumazine + 2 H2O + Phosphate | cytosol | 2.5.1.78, 2.5.1.9 | k141_172_6 or k141_172_8 or (k141_172_6 and k141_172_8) | -
RBFSb: Riboflavin synthase | 2 6,7-Dimethyl-8-(1-D-ribityl)lumazine -> 4-(1-D-Ribitylamino)-5-aminouracil + Riboflavin C17H20N4O6 | cytosol | 2.5.1.9 | k141_172_6 or k141_172_8 or (k141_172_6 and k141_172_8) | -
FLVR: Flavin reductase | H+ + NADPH + Riboflavin C17H20N4O6 -> NADP+ + Reduced riboflavin | cytosol | 1.5.1.30, 1.5.1.41 | k141_222_23 | -
RBFK: Riboflavin kinase | ATP + Riboflavin C17H20N4O6 -> ADP + FMN C17H19N4O9P + H+ | cytosol | 2.7.1.26 | k141_172_27 | -
FMNAT: FMN adenylyltransferase | ATP + FMN C17H19N4O9P + H+ -> FAD + Diphosphate | cytosol | 2.7.7.2 | k141_172_27 | -
FMNRx: FMN reductase | FMN C17H19N4O9P + H+ + NADH -> Reduced FMN + NAD+ | cytosol | 1.5.1.-, 1.5.1.36, 1.5.1.39, 1.5.1.41, 1.5.1.42 | k141_140_23 or k141_209_7 or k141_92_1 | -
FMNRx2: FMN reductase | FMN C17H19N4O9P + H+ + NADPH -> Reduced FMN + NADP+ | cytosol | 1.5.1.-, 1.5.1.38, 1.5.1.39 | k141_140_19 or k141_140_23 or k141_209_7 or k141_222_23 or k141_226_88 | -
DTBTST | 2 S-Adenosyl-L-methionine + Dethiobiotin + Sulfur -> Biotin + 2 5'-Deoxyadenosine + 2 L-Methionine | cytosol | - | k141_6_38 | -
DXYLK: 1-Deoxy-D-xylulose kinase | ATP + 1-deoxy-D-xylulose -> ADP + 1-deoxy-D-xylulose 5-phosphate + H+ | cytosol | 2.7.1 | k141_247_3 | -
E4PD: Erythrose 4-phosphate dehydrogenase | D-Erythrose 4-phosphate + H2O + NAD+ <-> 4-Phospho-D-erythronate + 2 H+ + NADH | cytosol | 1.2.1.72 | k141_199_49 | -
PERD: Erythronate 4-phosphate (4per) dehydrogenase | 4-Phospho-D-erythronate + NAD+ <-> H+ + NADH + 2-Oxo-3-hydroxy-4-phosphobutanoate | cytosol | 1.1.1.290 | k141_112_26 or k141_67_10 | -
GDPDPK: GDP diphosphokinase | ATP + GDP -> AMP + H+ + Guanosine 3',5'-bis(diphosphate) | cytosol | 2.7.6.5 | k141_181_40 or k141_204_54 | -
PPGPPDP: Guanosine-3',5'-bis(diphosphate) 3'-diphosphatase | H2O + Guanosine 3',5'-bis(diphosphate) -> GDP + Diphosphate | cytosol | 3.1.7.2 | k141_167_82 or k141_181_40 or k141_204_54 or k141_210_2 | -
GTHOr: Glutathione oxidoreductase | Oxidized glutathione + H+ + NADPH <-> 2 Reduced glutathione + NADP+ | cytosol | 1.8.1.7 | k141_159_92 or k141_175_15 or k141_6_47 or k141_80_18 | -
GTHRDHpp: Glutathione hydralase (periplasmic) | Reduced glutathione + H2O -> Cys Gly + L-Glutamate | periplasm | 3.4.19.13 | - | -
GTPCI: GTP cyclohydrolase I | GTP + H2O -> 2-Amino-4-hydroxy-6-(erythro-1,2,3-trihydroxypropyl)dihydropteridine triphosphate + Formate + H+ | cytosol | 3.5.4.16 | k141_43_64 | -
DNTPPA: Dihydroneopterin triphosphate pyrophosphatase | 2-Amino-4-hydroxy-6-(erythro-1,2,3-trihydroxypropyl)dihydropteridine triphosphate + H2O -> Dihydroneopterin monophosphate + H+ + Diphosphate | cytosol | 3.6.1.67 | k141_122_97 or k141_126_10 or k141_178_40 or k141_247_19 or k141_39_22 or k141_76_10 | -
DNMPPA: Dihydroneopterin monophosphate dephosphorylase | Dihydroneopterin monophosphate + H2O -> Dihydroneopterin + Phosphate | cytosol | 3.6.1.- | k141_122_97 or k141_126_10 or k141_130_28 or k141_178_40 or k141_76_10 | -
DHNPA2r: Dihydroneopterin aldolase reversible | Dihydroneopterin <-> 6-hydroxymethyl dihydropterin + Glycolaldehyde | cytosol | 4.1.2.25 | k141_200_13 | -
HPPK2: 6-hydroxymethyl-dihydropterin pyrophosphokinase | 6-hydroxymethyl dihydropterin + ATP -> 6-hydroxymethyl-dihydropterin pyrophosphate + AMP + H+ | cytosol | 2.7.6.3 | k141_57_45 or k141_57_46 | -
GTPCII2: GTP cyclohydrolase II (25drapp) | GTP + 3 H2O -> 2,5-Diamino-6-(ribosylamino)-4-(3H)-pyrimidinone 5'-phosphate + Formate + 2 H+ + Diphosphate | cytosol | 3.5.4.25 | k141_172_7 | -
DHPPDA2: Diaminohydroxyphosphoribosylaminopryrimidine deaminase (25drapp) | 2,5-Diamino-6-(ribosylamino)-4-(3H)-pyrimidinone 5'-phosphate + H2O + H+ -> 5-Amino-6-(5'-phosphoribosylamino)uracil + Ammonium | cytosol | 3.5.4.26 | k141_172_9 | -
APRAUR: 5-amino-6-(5-phosphoribosylamino)uracil reductase | 5-Amino-6-(5'-phosphoribosylamino)uracil + H+ + NADPH -> 5-Amino-6-(5'-phosphoribitylamino)uracil + NADP+ | cytosol | 1.1.1.193 | k141_172_9 | -
PMDPHT: Pyrimidine phosphatase | 5-Amino-6-(5'-phosphoribitylamino)uracil + H2O -> 4-(1-D-Ribitylamino)-5-aminouracil + Phosphate | cytosol | 3.1.3.-, 3.1.3.104 | k141_172_6 and k141_172_8 | -
GTPDPK: GTP diphosphokinase | ATP + GTP -> AMP + Guanosine 3'-diphosphate 5'-triphosphate + H+ | cytosol | 2.7.6.5 | k141_181_40 or k141_204_54 | -
GDPTPDP: Guanosine 3'-diphosphate 5'-triphosphate 3'-diphosphatase | Guanosine 3'-diphosphate 5'-triphosphate + H2O -> GTP + Diphosphate | cytosol | 3.1.7.2 | k141_167_82 or k141_204_54 | -
HETZK: Hydroxyethylthiazole kinase | 4-Methyl-5-(2-hydroxyethyl)-thiazole + ATP -> 4-Methyl-5-(2-phosphoethyl)-thiazole + ADP + H+ | cytosol | 2.7.1.50 | k141_150_10 or k141_75_7 or k141_75_8 or k141_91_20 | -
HMPK1: Hydroxymethylpyrimidine kinase (ATP) | 4-Amino-5-hydroxymethyl-2-methylpyrimidine + ATP -> 4-Amino-2-methyl-5-phosphomethylpyrimidine + ADP + H+ | cytosol | 2.7.1.49 | k141_75_10 | -
ICHORS: Isochorismate synthase | Chorismate <-> Isochorismate | cytosol | 5.4.4.2 | - | -
ICHORT: Isochorismatase | H2O + Isochorismate -> 2,3-Dihydro-2,3-dihydroxybenzoate + Pyruvate | cytosol | 3.3.2.1 | k141_42_14 | -
DHBD: 2,3-dihydro-2,3-dihydroxybenzoate dehydrogenase | 2,3-Dihydro-2,3-dihydroxybenzoate + NAD+ <-> 2,3-Dihydroxybenzoate + H+ + NADH | cytosol | 1.3.1.28 | k141_115_29 or k141_131_12 | -
LTHRK: L threonine kinase | ATP + L-Threonine -> ADP + H+ + L-Threonine O-3-phosphate | cytosol | 2.7.1.177 | k141_211_32 | -
THRPDC: L threonine phosphate decarboxylase | H+ + L-Threonine O-3-phosphate -> D-1-Aminopropan-2-ol O-phosphate + CO2 | cytosol | 4.1.1.81 | k141_157_41 | -
MOHMT: 3-methyl-2-oxobutanoate hydroxymethyltransferase | 3-Methyl-2-oxobutanoate + H2O + 5,10-Methylenetetrahydrofolate -> 2-Dehydropantoate + 5,6,7,8-Tetrahydrofolate | cytosol | 2.1.2.11 | k141_21_1 | -
DPR: 2-dehydropantoate 2-reductase | 2-Dehydropantoate + H+ + NADPH -> NADP+ + (R)-Pantoate | cytosol | 1.1.1.169 | k141_157_1 or k141_21_2 or k141_57_34 | -
NADDP: NAD diphosphatase | H2O + NAD+ -> AMP + 2 H+ + NMN | cytosol | 3.6.1.22, 3.6.1.9 | k141_222_29 or k141_22_12 | -
NMNAT: Nicotinamide-nucleotide adenylyltransferase | ATP + H+ + NMN -> NAD+ + Diphosphate | cytosol | 2.7.7.1, 2.7.7.18 | k141_126_10 or k141_89_29 | -
NMNDA: Nicotinamide-nucleotide amidase | H2O + NMN -> Ammonium + Nicotinate D-ribonucleotide | cytosol | 3.5.1.42 | k141_122_7 | -
NADK: NAD kinase | ATP + NAD+ -> ADP + H+ + NADP+ | cytosol | 2.7.1.23 | k141_204_144 | -
NADS1: NAD synthase (nh3) | ATP + Deamino-NAD+ + Ammonium -> AMP + H+ + NAD+ + Diphosphate | cytosol | 6.3.1.5, 6.3.5.1 | k141_152_32 or (k141_122_88 and k141_152_32) | -
NNAM: Nicotinamidase | H2O + Nicotinamide -> Nicotinate + Ammonium | cytosol | 3.5.1.19 | k141_126_8 | -
NAMNPP: Nicotinic acid mononucleotide pyrophosphorylase | ATP + H2O + Nicotinate + 5-Phospho-alpha-D-ribose 1-diphosphate -> ADP + Nicotinate D-ribonucleotide + Phosphate + Diphosphate | cytosol | 6.3.4.21 | k141_157_112 | -
PDBL_3 | Dihydroxyacetone phosphate + L-Glutamine + D-Ribulose 5-phosphate -> L-Glutamate + 3 H2O + H+ + Phosphate + Pyridoxal 5'-phosphate | cytosol | - | k141_124_1 and k141_124_2 | -
PDBL_4 | Dihydroxyacetone phosphate + L-Glutamine + Alpha-D-Ribose 5-phosphate -> L-Glutamate + 3 H2O + H+ + Phosphate + Pyridoxal 5'-phosphate | cytosol | - | k141_124_1 and k141_124_2 | -
SUCBZS: O-succinylbenzoate-CoA synthase | 2-Succinyl-6-hydroxy-2,4-cyclohexadiene-1-carboxylate -> H2O + O-Succinylbenzoate | cytosol | 4.2.1.113 | - | -
SUCBZL: O-succinylbenzoate-CoA ligase | ATP + CoA + O-Succinylbenzoate -> AMP + Diphosphate + O-Succinylbenzoyl-CoA | cytosol | 6.2.1.26 | k141_130_14 | -
NPHS: Naphthoate synthase | O-Succinylbenzoyl-CoA -> CoA + 1,4-Dihydroxy-2-naphthoate | cytosol | 4.1.3.36 | k141_196_25 | -
TYRL: Tyrosine lyase | S-Adenosyl-L-methionine + NADPH + L-Tyrosine -> P-Cresol + 5'-Deoxyadenosine + Dehydroglycine + H+ + L-Methionine + NADP+ | cytosol | 4.1.99.19 | k141_204_32 | -
PDXPP: Pyridoxine 5-phosphate phosphatase | H2O + Pyridoxine 5'-phosphate -> Phosphate + Pyridoxine | cytosol | 3.1.3.74 | k141_20_1 or k141_247_20 or k141_43_23 | -
PYDXNK: Pyridoxine kinase | ATP + Pyridoxine -> ADP + H+ + Pyridoxine 5'-phosphate | cytosol | 2.7.1.35 | k141_6_112 | -